Generated by homology with MetaCyc database (JunGeng/Microbiota-D3): sucrose degradation I (sucrose phosphotransferase)
Organism: Dorea longicatena DSM 13814
3 reactions and 7 genes.

- Hpr-pi-phospho-L-histidines + sucrose → sucrose 6G-phosphate + -His- in the system. Enzyme IIscr (EC 2.7.1.211), encoded by NQ508_RS01625 [WP_006427689.1] or NQ508_RS03145 [WP_006427821.1].
- sucrose 6G-phosphate + H2O → beta-D-fructofuranose + beta-D-glucose 6-phosphate in the system. sucrose hydrolase;sucrase;sucrose-6-phosphate hydrolase, encoded by NQ508_RS01630 [WP_006427688.1] or NQ508_RS00595 [WP_006427726.1] or NQ508_RS03150 [WP_006427820.1] or NQ508_RS12830 [WP_006428712.1].
- ATP + beta-D-fructofuranose → ADP + beta-D-fructofuranose 6-phosphate + H+ in the system. fructokinase;ATP:D-fructose 6-phosphotransferase;manno(fructo)kinase (EC 2.7.1.4), encoded by NQ508_RS09220 [WP_006428947.1].